pcSecKmarx_NG (edkerk/pcSecYeastSpecies): Reactions with no subsystem (part 48 of 119)
Organism: an organism or community that the file does not name
17609 reactions and 738 genes.

8853. r_KLMA_20833_SP_degradation
   27 ATP + 27 H2O + KLMA 20833 sp → 27 H+ + 27 ADP + 27 phosphate + 2 L-glycine + 7 L-serine + L-glutamine + L-aspartate + 3 L-alanine + L-methionine + 2 L-leucine + L-valine + 2 L-lysine + L-histidine  (cytoplasm)

8854. r_KLMA_30001_SP_degradation
   27 ATP + 27 H2O + KLMA 30001 sp → 27 H+ + 27 ADP + 27 phosphate + L-glycine + 5 L-serine + 5 L-glutamate + L-glutamine + 2 L-alanine + 2 L-asparagine + L-methionine + L-leucine + L-valine + L-lysine + L-phenylalanine  (cytoplasm)

8855. r_KLMA_30013_subunit_degradation
   731 ATP + 731 H2O + KLMA 30013 subunit → 731 H+ + 731 ADP + 731 phosphate + 36 L-glycine + 34 L-serine + 41 L-glutamate + 21 L-glutamine + 31 L-aspartate + 38 L-alanine + 30 L-asparagine + 24 L-arginine + 30 L-threonine + 4 L-cysteine + 5 L-tryptophan + 14 L-methionine + 62 L-leucine + 35 L-valine + 30 L-isoleucine + 49 L-lysine + 21 L-proline + 13 L-histidine + 26 L-phenylalanine + 20 L-tyrosine  (cytoplasm)

8856. r_KLMA_30019_SP_degradation
   27 ATP + 27 H2O + KLMA 30019 sp → 27 H+ + 27 ADP + 27 phosphate + 5 L-glycine + 2 L-serine + L-glutamate + L-glutamine + 4 L-alanine + 2 L-threonine + L-methionine + L-leucine + L-valine + 2 L-isoleucine + L-lysine  (cytoplasm)

8857. r_KLMA_30028_SP_degradation
   27 ATP + 27 H2O + KLMA 30028 sp → 27 H+ + 27 ADP + 27 phosphate + L-glycine + 2 L-serine + L-glutamate + 2 L-glutamine + L-aspartate + 2 L-arginine + L-cysteine + L-methionine + 4 L-leucine + 2 L-valine + 3 L-lysine + L-proline  (cytoplasm)

8858. r_KLMA_30031_SP_degradation
   27 ATP + 27 H2O + KLMA 30031 sp → 27 H+ + 27 ADP + 27 phosphate + L-glycine + 3 L-alanine + L-asparagine + 2 L-arginine + 2 L-threonine + L-tryptophan + L-methionine + L-leucine + L-valine + 3 L-isoleucine + 3 L-lysine + L-proline + L-phenylalanine  (cytoplasm)

8859. r_KLMA_30034_SP_degradation
   27 ATP + 27 H2O + KLMA 30034 sp → 27 H+ + 27 ADP + 27 phosphate + 2 L-serine + 3 L-glutamine + L-aspartate + 2 L-asparagine + L-arginine + L-threonine + 2 L-cysteine + L-tryptophan + 2 L-methionine + 2 L-leucine + L-isoleucine + 3 L-lysine  (cytoplasm)

8860. r_KLMA_30035_SP_degradation
   27 ATP + 27 H2O + KLMA 30035 sp → 27 H+ + 27 ADP + 27 phosphate + 4 L-serine + L-glutamate + 2 L-glutamine + 3 L-aspartate + L-alanine + L-cysteine + L-methionine + 2 L-leucine + 2 L-valine + L-isoleucine + L-lysine + L-phenylalanine + L-tyrosine  (cytoplasm)

8861. r_KLMA_30063_SP_degradation
   27 ATP + 27 H2O + KLMA 30063 sp → 27 H+ + 27 ADP + 27 phosphate + 2 L-glycine + 3 L-serine + L-glutamate + L-glutamine + 5 L-arginine + 2 L-threonine + L-methionine + L-leucine + 2 L-isoleucine + 2 L-lysine + L-proline  (cytoplasm)

8862. r_KLMA_30089_subunit_degradation
   562 ATP + 562 H2O + KLMA 30089 subunit → 562 H+ + 562 ADP + 562 phosphate + 33 L-glycine + 48 L-serine + 17 L-glutamate + 9 L-glutamine + 18 L-aspartate + 16 L-alanine + 30 L-asparagine + 26 L-arginine + 15 L-threonine + 3 L-cysteine + 12 L-tryptophan + 12 L-methionine + 35 L-leucine + 25 L-valine + 23 L-isoleucine + 23 L-lysine + 23 L-proline + 17 L-histidine + 31 L-phenylalanine + 18 L-tyrosine  (cytoplasm)

8863. r_KLMA_30093_SP_degradation
   27 ATP + 27 H2O + KLMA 30093 sp → 27 H+ + 27 ADP + 27 phosphate + 2 L-serine + 3 L-glutamate + L-glutamine + 2 L-alanine + L-asparagine + L-threonine + L-methionine + L-valine + 5 L-lysine + L-proline + 2 L-histidine + L-phenylalanine  (cytoplasm)

8864. r_KLMA_30105_subunit_degradation
   910 ATP + 910 H2O + KLMA 30105 subunit → 910 H+ + 910 ADP + 910 phosphate + 54 L-glycine + 43 L-serine + 38 L-glutamate + 36 L-glutamine + 33 L-aspartate + 68 L-alanine + 30 L-asparagine + 33 L-arginine + 42 L-threonine + 2 L-cysteine + 7 L-tryptophan + 21 L-methionine + 56 L-leucine + 52 L-valine + 43 L-isoleucine + 43 L-lysine + 45 L-proline + 20 L-histidine + 21 L-phenylalanine + 14 L-tyrosine  (cytoplasm)

8865. r_KLMA_30107_SP_degradation
   27 ATP + 27 H2O + KLMA 30107 sp → 27 H+ + 27 ADP + 27 phosphate + L-serine + 3 L-glutamate + 2 L-aspartate + 2 L-alanine + 2 L-threonine + L-methionine + 2 L-leucine + L-valine + 2 L-isoleucine + 2 L-lysine + 2 L-proline + L-tyrosine  (cytoplasm)

8866. r_KLMA_30148_subunit_degradation
   383 ATP + 383 H2O + KLMA 30148 subunit → 383 H+ + 383 ADP + 383 phosphate + 12 L-glycine + 28 L-serine + 19 L-glutamate + 15 L-glutamine + 14 L-aspartate + 18 L-alanine + 13 L-asparagine + 18 L-arginine + 15 L-threonine + 4 L-cysteine + L-tryptophan + 5 L-methionine + 36 L-leucine + 25 L-valine + 19 L-isoleucine + 14 L-lysine + 18 L-proline + 10 L-histidine + 7 L-phenylalanine + 5 L-tyrosine  (cytoplasm)

8867. r_KLMA_30152_SP_degradation
   26 ATP + 26 H2O + KLMA 30152 sp → 26 H+ + 26 ADP + 26 phosphate + 2 L-glycine + L-glutamine + L-asparagine + L-arginine + L-cysteine + L-methionine + 6 L-leucine + 2 L-valine + L-isoleucine + 3 L-phenylalanine + L-tyrosine  (cytoplasm)

8868. r_KLMA_30158_SP_degradation
   27 ATP + 27 H2O + KLMA 30158 sp → 27 H+ + 27 ADP + 27 phosphate + 4 L-serine + 3 L-alanine + L-asparagine + L-methionine + 4 L-leucine + 2 L-valine + 2 L-lysine + L-proline + 2 L-phenylalanine + L-tyrosine  (cytoplasm)

8869. r_KLMA_30164_SP_degradation
   27 ATP + 27 H2O + KLMA 30164 sp → 27 H+ + 27 ADP + 27 phosphate + L-glycine + 2 L-serine + 2 L-glutamate + L-glutamine + 2 L-aspartate + 2 L-alanine + 2 L-arginine + L-threonine + L-methionine + L-leucine + L-valine + L-isoleucine + 2 L-lysine + L-histidine + L-phenylalanine  (cytoplasm)

8870. r_KLMA_30196_subunit_degradation
   752 ATP + 752 H2O + KLMA 30196 subunit → 752 H+ + 752 ADP + 752 phosphate + 29 L-glycine + 42 L-serine + 35 L-glutamate + 22 L-glutamine + 32 L-aspartate + 34 L-alanine + 41 L-asparagine + 26 L-arginine + 30 L-threonine + 9 L-cysteine + 12 L-tryptophan + 11 L-methionine + 50 L-leucine + 23 L-valine + 48 L-isoleucine + 42 L-lysine + 29 L-proline + 15 L-histidine + 22 L-phenylalanine + 28 L-tyrosine  (cytoplasm)

8871. r_KLMA_30204_SP_degradation
   27 ATP + 27 H2O + KLMA 30204 sp → 27 H+ + 27 ADP + 27 phosphate + 3 L-serine + L-glutamate + L-glutamine + 2 L-aspartate + 3 L-alanine + L-asparagine + L-threonine + L-methionine + 2 L-leucine + 3 L-valine + 2 L-lysine + L-proline  (cytoplasm)

8872. r_KLMA_30221_SP_degradation
   27 ATP + 27 H2O + KLMA 30221 sp → 27 H+ + 27 ADP + 27 phosphate + 4 L-serine + 2 L-glutamate + L-glutamine + 4 L-arginine + L-methionine + L-leucine + 2 L-valine + L-isoleucine + 2 L-proline + 2 L-phenylalanine + L-tyrosine  (cytoplasm)

8873. r_KLMA_30224_subunit_degradation
   568 ATP + 568 H2O + KLMA 30224 subunit → 568 H+ + 568 ADP + 568 phosphate + 21 L-glycine + 53 L-serine + 21 L-glutamate + 26 L-glutamine + 18 L-aspartate + 22 L-alanine + 23 L-asparagine + 23 L-arginine + 26 L-threonine + 2 L-cysteine + 5 L-tryptophan + 11 L-methionine + 43 L-leucine + 25 L-valine + 21 L-isoleucine + 35 L-lysine + 25 L-proline + 11 L-histidine + 17 L-phenylalanine + 10 L-tyrosine  (cytoplasm)

8874. r_KLMA_30233_SP_degradation
   27 ATP + 27 H2O + KLMA 30233 sp → 27 H+ + 27 ADP + 27 phosphate + L-glycine + 5 L-serine + L-glutamate + L-glutamine + 2 L-aspartate + 2 L-asparagine + 3 L-arginine + L-methionine + 2 L-leucine + 2 L-valine + L-lysine  (cytoplasm)

8875. r_KLMA_30234_SP_degradation
   27 ATP + 27 H2O + KLMA 30234 sp → 27 H+ + 27 ADP + 27 phosphate + 2 L-glycine + 4 L-serine + L-glutamate + 3 L-aspartate + 2 L-alanine + 3 L-threonine + L-methionine + L-leucine + 2 L-isoleucine + 2 L-proline  (cytoplasm)

8876. r_KLMA_30243_subunit_degradation
   375 ATP + 375 H2O + KLMA 30243 subunit → 375 H+ + 375 ADP + 375 phosphate + 20 L-glycine + 15 L-serine + 20 L-glutamate + 6 L-glutamine + 17 L-aspartate + 18 L-alanine + 20 L-asparagine + 16 L-arginine + 27 L-threonine + 5 L-cysteine + 4 L-tryptophan + 8 L-methionine + 26 L-leucine + 17 L-valine + 16 L-isoleucine + 19 L-lysine + 6 L-proline + 11 L-histidine + 9 L-phenylalanine + 10 L-tyrosine  (cytoplasm)

8877. r_KLMA_30247_SP_degradation
   27 ATP + 27 H2O + KLMA 30247 sp → 27 H+ + 27 ADP + 27 phosphate + L-glycine + L-serine + 3 L-aspartate + 4 L-alanine + L-asparagine + L-methionine + 2 L-leucine + L-isoleucine + 2 L-lysine + L-proline + L-histidine + L-phenylalanine + 2 L-tyrosine  (cytoplasm)

8878. r_KLMA_30267_SP_degradation
   27 ATP + 27 H2O + KLMA 30267 sp → 27 H+ + 27 ADP + 27 phosphate + L-glycine + 2 L-serine + 2 L-glutamine + 5 L-alanine + L-arginine + L-threonine + L-methionine + 2 L-valine + 3 L-lysine + 2 L-phenylalanine + L-tyrosine  (cytoplasm)

8879. r_KLMA_30269_SP_degradation
   27 ATP + 27 H2O + KLMA 30269 sp → 27 H+ + 27 ADP + 27 phosphate + 2 L-glycine + 5 L-serine + L-glutamine + L-aspartate + 3 L-alanine + L-arginine + L-methionine + 3 L-valine + 3 L-lysine + L-histidine  (cytoplasm)

8880. r_KLMA_30274_SP_degradation
   27 ATP + 27 H2O + KLMA 30274 sp → 27 H+ + 27 ADP + 27 phosphate + L-serine + 2 L-arginine + L-cysteine + L-methionine + 6 L-leucine + 2 L-valine + 2 L-isoleucine + L-histidine + 2 L-phenylalanine + 3 L-tyrosine  (cytoplasm)

8881. r_KLMA_30276_SP_degradation
   27 ATP + 27 H2O + KLMA 30276 sp → 27 H+ + 27 ADP + 27 phosphate + 2 L-glycine + L-serine + 3 L-glutamate + L-glutamine + 2 L-aspartate + L-asparagine + L-methionine + 2 L-leucine + L-valine + 2 L-lysine + 2 L-proline + 3 L-histidine  (cytoplasm)

8882. r_KLMA_30281_SP_degradation
   27 ATP + 27 H2O + KLMA 30281 sp → 27 H+ + 27 ADP + 27 phosphate + L-glycine + L-serine + 2 L-alanine + 2 L-asparagine + 2 L-arginine + L-threonine + 2 L-methionine + 3 L-leucine + 2 L-valine + 2 L-isoleucine + L-histidine + L-phenylalanine + L-tyrosine  (cytoplasm)

8883. r_KLMA_30292_subunit_degradation
   295 ATP + 295 H2O + KLMA 30292 subunit → 295 H+ + 295 ADP + 295 phosphate + 17 L-glycine + 21 L-serine + 14 L-glutamate + 9 L-glutamine + 14 L-aspartate + 9 L-alanine + 5 L-asparagine + 10 L-arginine + 11 L-threonine + L-cysteine + 2 L-tryptophan + 3 L-methionine + 32 L-leucine + 14 L-valine + 16 L-isoleucine + 19 L-lysine + 15 L-proline + 4 L-histidine + 4 L-phenylalanine + 8 L-tyrosine  (cytoplasm)

8884. r_KLMA_30300_subunit_degradation
   2034 ATP + 2034 H2O + KLMA 30300 subunit → 2034 H+ + 2034 ADP + 2034 phosphate + 99 L-glycine + 132 L-serine + 151 L-glutamate + 52 L-glutamine + 112 L-aspartate + 89 L-alanine + 87 L-asparagine + 103 L-arginine + 74 L-threonine + 5 L-cysteine + 19 L-tryptophan + 34 L-methionine + 134 L-leucine + 74 L-valine + 72 L-isoleucine + 138 L-lysine + 58 L-proline + 35 L-histidine + 55 L-phenylalanine + 43 L-tyrosine  (cytoplasm)

8885. r_KLMA_30302_SP_degradation
   27 ATP + 27 H2O + KLMA 30302 sp → 27 H+ + 27 ADP + 27 phosphate + L-glycine + L-serine + 3 L-glutamate + L-glutamine + L-aspartate + 2 L-alanine + 2 L-asparagine + 3 L-arginine + 2 L-methionine + L-valine + 2 L-isoleucine + L-lysine + L-histidine  (cytoplasm)

8886. r_KLMA_30305_SP_degradation
   27 ATP + 27 H2O + KLMA 30305 sp → 27 H+ + 27 ADP + 27 phosphate + 4 L-glycine + L-glutamate + L-glutamine + 4 L-alanine + L-methionine + 2 L-leucine + 4 L-valine + L-isoleucine + 2 L-proline + L-tyrosine  (cytoplasm)

8887. r_KLMA_30312_subunit_degradation
   1014 ATP + 1014 H2O + KLMA 30312 subunit → 1014 H+ + 1014 ADP + 1014 phosphate + 73 L-glycine + 41 L-serine + 43 L-glutamate + 21 L-glutamine + 48 L-aspartate + 69 L-alanine + 44 L-asparagine + 30 L-arginine + 53 L-threonine + 7 L-cysteine + 10 L-tryptophan + 16 L-methionine + 63 L-leucine + 46 L-valine + 49 L-isoleucine + 58 L-lysine + 40 L-proline + 17 L-histidine + 32 L-phenylalanine + 21 L-tyrosine  (cytoplasm)

8888. r_KLMA_30325_subunit_degradation
   599 ATP + 599 H2O + KLMA 30325 subunit → 599 H+ + 599 ADP + 599 phosphate + 26 L-glycine + 36 L-serine + 20 L-glutamate + 28 L-glutamine + 26 L-aspartate + 25 L-alanine + 26 L-asparagine + 20 L-arginine + 30 L-threonine + 7 L-cysteine + 3 L-tryptophan + 10 L-methionine + 52 L-leucine + 35 L-valine + 26 L-isoleucine + 26 L-lysine + 20 L-proline + 13 L-histidine + 18 L-phenylalanine + 15 L-tyrosine  (cytoplasm)

8889. r_KLMA_30349_SP_degradation
   27 ATP + 27 H2O + KLMA 30349 sp → 27 H+ + 27 ADP + 27 phosphate + 2 L-glycine + L-serine + L-aspartate + 2 L-asparagine + 3 L-arginine + L-tryptophan + L-methionine + 4 L-leucine + 3 L-valine + 3 L-isoleucine  (cytoplasm)

8890. r_KLMA_30357_SP_degradation
   27 ATP + 27 H2O + KLMA 30357 sp → 27 H+ + 27 ADP + 27 phosphate + 2 L-glutamate + L-glutamine + L-aspartate + 2 L-asparagine + L-arginine + 2 L-threonine + L-cysteine + L-methionine + 4 L-leucine + L-valine + L-isoleucine + 2 L-lysine + 2 L-tyrosine  (cytoplasm)

8891. r_KLMA_30378_SP_degradation
   27 ATP + 27 H2O + KLMA 30378 sp → 27 H+ + 27 ADP + 27 phosphate + L-glycine + L-serine + L-glutamate + 2 L-glutamine + L-alanine + 2 L-threonine + L-methionine + 5 L-leucine + 3 L-valine + L-isoleucine + 2 L-lysine + L-phenylalanine  (cytoplasm)

8892. r_KLMA_30412_SP_degradation
   27 ATP + 27 H2O + KLMA 30412 sp → 27 H+ + 27 ADP + 27 phosphate + 2 L-glycine + 2 L-serine + 2 L-aspartate + 2 L-alanine + 2 L-arginine + L-methionine + L-leucine + L-isoleucine + 3 L-lysine + 4 L-phenylalanine + L-tyrosine  (cytoplasm)

8893. r_KLMA_30424_subunit_degradation
   747 ATP + 747 H2O + KLMA 30424 subunit → 747 H+ + 747 ADP + 747 phosphate + 45 L-glycine + 43 L-serine + 34 L-glutamate + 21 L-glutamine + 27 L-aspartate + 47 L-alanine + 35 L-asparagine + 20 L-arginine + 29 L-threonine + 5 L-cysteine + 5 L-tryptophan + 6 L-methionine + 51 L-leucine + 40 L-valine + 31 L-isoleucine + 39 L-lysine + 29 L-proline + 10 L-histidine + 28 L-phenylalanine + 31 L-tyrosine  (cytoplasm)

8894. r_KLMA_30430_SP_degradation
   27 ATP + 27 H2O + KLMA 30430 sp → 27 H+ + 27 ADP + 27 phosphate + L-glycine + 3 L-serine + 2 L-glutamine + 3 L-aspartate + L-alanine + L-asparagine + L-arginine + L-threonine + L-methionine + 2 L-leucine + L-valine + L-isoleucine + L-lysine + L-phenylalanine + L-tyrosine  (cytoplasm)

8895. r_KLMA_30456_SP_degradation
   27 ATP + 27 H2O + KLMA 30456 sp → 27 H+ + 27 ADP + 27 phosphate + L-serine + L-glutamate + L-glutamine + 2 L-aspartate + L-asparagine + 4 L-threonine + L-tryptophan + L-methionine + L-leucine + 2 L-valine + 2 L-proline + 2 L-phenylalanine + 2 L-tyrosine  (cytoplasm)

8896. r_KLMA_30505_SP_degradation
   27 ATP + 27 H2O + KLMA 30505 sp → 27 H+ + 27 ADP + 27 phosphate + 2 L-serine + 2 L-alanine + L-asparagine + 2 L-arginine + 3 L-threonine + L-methionine + 2 L-leucine + L-valine + 4 L-lysine + 2 L-proline + L-tyrosine  (cytoplasm)

8897. r_KLMA_30527_subunit_degradation
   916 ATP + 916 H2O + KLMA 30527 subunit → 916 H+ + 916 ADP + 916 phosphate + 61 L-glycine + 58 L-serine + 44 L-glutamate + 22 L-glutamine + 34 L-aspartate + 63 L-alanine + 40 L-asparagine + 22 L-arginine + 38 L-threonine + 10 L-cysteine + 9 L-tryptophan + 13 L-methionine + 60 L-leucine + 53 L-valine + 48 L-isoleucine + 49 L-lysine + 34 L-proline + 11 L-histidine + 18 L-phenylalanine + 19 L-tyrosine  (cytoplasm)

8898. r_KLMA_30530_subunit_degradation
   742 ATP + 742 H2O + KLMA 30530 subunit → 742 H+ + 742 ADP + 742 phosphate + 40 L-glycine + 45 L-serine + 33 L-glutamate + 19 L-glutamine + 30 L-aspartate + 64 L-alanine + 27 L-asparagine + 26 L-arginine + 24 L-threonine + 6 L-cysteine + 5 L-tryptophan + 17 L-methionine + 51 L-leucine + 38 L-valine + 30 L-isoleucine + 34 L-lysine + 26 L-proline + 22 L-histidine + 18 L-phenylalanine + 17 L-tyrosine  (cytoplasm)

8899. r_KLMA_30539_SP_degradation
   27 ATP + 27 H2O + KLMA 30539 sp → 27 H+ + 27 ADP + 27 phosphate + L-glycine + L-serine + 2 L-glutamate + L-glutamine + L-alanine + 2 L-asparagine + L-arginine + L-threonine + L-methionine + L-leucine + L-valine + 3 L-lysine + 2 L-proline + 3 L-tyrosine  (cytoplasm)

8900. r_KLMA_30545_SP_degradation
   27 ATP + 27 H2O + KLMA 30545 sp → 27 H+ + 27 ADP + 27 phosphate + 2 L-serine + 4 L-glutamine + 2 L-alanine + 3 L-asparagine + 2 L-threonine + 2 L-methionine + 2 L-valine + 2 L-lysine + L-proline + L-tyrosine  (cytoplasm)

8901. r_KLMA_30617_SP_degradation
   27 ATP + 27 H2O + KLMA 30617 sp → 27 H+ + 27 ADP + 27 phosphate + L-glycine + 2 L-glutamate + L-aspartate + L-alanine + L-asparagine + L-arginine + L-cysteine + L-methionine + L-leucine + 5 L-valine + 2 L-lysine + 4 L-phenylalanine  (cytoplasm)

8902. r_KLMA_30631_subunit_degradation
   521 ATP + 521 H2O + KLMA 30631 subunit → 521 H+ + 521 ADP + 521 phosphate + 34 L-glycine + 25 L-serine + 31 L-glutamate + 14 L-glutamine + 17 L-aspartate + 37 L-alanine + 20 L-asparagine + 24 L-arginine + 25 L-threonine + 2 L-cysteine + 7 L-tryptophan + 8 L-methionine + 35 L-leucine + 27 L-valine + 15 L-isoleucine + 28 L-lysine + 15 L-proline + 5 L-histidine + 15 L-phenylalanine + 18 L-tyrosine  (cytoplasm)

8903. r_KLMA_30640_subunit_degradation
   484 ATP + 484 H2O + KLMA 30640 subunit → 484 H+ + 484 ADP + 484 phosphate + 37 L-glycine + 28 L-serine + 15 L-glutamate + 8 L-glutamine + 23 L-aspartate + 29 L-alanine + 18 L-asparagine + 13 L-arginine + 18 L-threonine + 7 L-cysteine + 7 L-tryptophan + 3 L-methionine + 35 L-leucine + 26 L-valine + 17 L-isoleucine + 28 L-lysine + 20 L-proline + 11 L-histidine + 13 L-phenylalanine + 18 L-tyrosine  (cytoplasm)

8904. r_KLMA_30654_subunit_degradation
   865 ATP + 865 H2O + KLMA 30654 subunit → 865 H+ + 865 ADP + 865 phosphate + 28 L-glycine + 62 L-serine + 37 L-glutamate + 41 L-glutamine + 34 L-aspartate + 47 L-alanine + 34 L-asparagine + 26 L-arginine + 38 L-threonine + 6 L-cysteine + 10 L-tryptophan + 15 L-methionine + 57 L-leucine + 37 L-valine + 31 L-isoleucine + 40 L-lysine + 30 L-proline + 17 L-histidine + 38 L-phenylalanine + 39 L-tyrosine  (cytoplasm)

8905. r_KLMA_30672_subunit_degradation
   770 ATP + 770 H2O + KLMA 30672 subunit → 770 H+ + 770 ADP + 770 phosphate + 51 L-glycine + 61 L-serine + 23 L-glutamate + 11 L-glutamine + 28 L-aspartate + 50 L-alanine + 25 L-asparagine + 22 L-arginine + 32 L-threonine + 7 L-cysteine + 12 L-tryptophan + 16 L-methionine + 50 L-leucine + 30 L-valine + 44 L-isoleucine + 32 L-lysine + 20 L-proline + 9 L-histidine + 46 L-phenylalanine + 25 L-tyrosine  (cytoplasm)

8906. r_KLMA_30679_subunit_degradation
   378 ATP + 378 H2O + KLMA 30679 subunit → 378 H+ + 378 ADP + 378 phosphate + 12 L-glycine + 18 L-serine + 21 L-glutamate + 12 L-glutamine + 24 L-aspartate + 19 L-alanine + 13 L-asparagine + 18 L-arginine + 13 L-threonine + 5 L-cysteine + L-tryptophan + 6 L-methionine + 33 L-leucine + 10 L-valine + 20 L-isoleucine + 22 L-lysine + 12 L-proline + 6 L-histidine + 13 L-phenylalanine + 14 L-tyrosine  (cytoplasm)

8907. r_KLMA_30695_subunit_degradation
   673 ATP + 673 H2O + KLMA 30695 subunit → 673 H+ + 673 ADP + 673 phosphate + 42 L-glycine + 37 L-serine + 36 L-glutamate + 9 L-glutamine + 38 L-aspartate + 36 L-alanine + 20 L-asparagine + 21 L-arginine + 21 L-threonine + 5 L-cysteine + 6 L-tryptophan + 12 L-methionine + 47 L-leucine + 34 L-valine + 36 L-isoleucine + 41 L-lysine + 26 L-proline + 10 L-histidine + 21 L-phenylalanine + 21 L-tyrosine  (cytoplasm)

8908. r_KLMA_30722_subunit_degradation
   834 ATP + 834 H2O + KLMA 30722 subunit → 834 H+ + 834 ADP + 834 phosphate + 42 L-glycine + 50 L-serine + 32 L-glutamate + 23 L-glutamine + 34 L-aspartate + 53 L-alanine + 25 L-asparagine + 30 L-arginine + 46 L-threonine + 5 L-cysteine + 8 L-tryptophan + 18 L-methionine + 63 L-leucine + 52 L-valine + 32 L-isoleucine + 46 L-lysine + 29 L-proline + 10 L-histidine + 19 L-phenylalanine + 26 L-tyrosine  (cytoplasm)

8909. r_KLMA_40003_SP_degradation
   31 ATP + 31 H2O + KLMA 40003 sp → 31 H+ + 31 ADP + 31 phosphate + 4 L-glycine + L-serine + L-glutamate + L-aspartate + 5 L-alanine + L-arginine + L-threonine + L-methionine + 5 L-leucine + L-valine + L-isoleucine + L-lysine + L-tyrosine  (cytoplasm)

8910. r_KLMA_40009_SP_degradation
   27 ATP + 27 H2O + KLMA 40009 sp → 27 H+ + 27 ADP + 27 phosphate + 5 L-glycine + L-serine + 2 L-glutamine + L-methionine + 2 L-leucine + 4 L-valine + L-isoleucine + L-proline + 3 L-phenylalanine + L-tyrosine  (cytoplasm)

8911. r_KLMA_40019_SP_degradation
   27 ATP + 27 H2O + KLMA 40019 sp → 27 H+ + 27 ADP + 27 phosphate + L-glycine + 6 L-serine + 2 L-glutamate + 3 L-aspartate + L-alanine + L-asparagine + 2 L-arginine + L-methionine + L-leucine + 2 L-valine + L-isoleucine  (cytoplasm)

8912. r_KLMA_40047_subunit_degradation
   540 ATP + 540 H2O + KLMA 40047 subunit → 540 H+ + 540 ADP + 540 phosphate + 33 L-glycine + 35 L-serine + 20 L-glutamate + 11 L-glutamine + 23 L-aspartate + 36 L-alanine + 24 L-asparagine + 14 L-arginine + 23 L-threonine + 12 L-cysteine + 4 L-tryptophan + 10 L-methionine + 36 L-leucine + 31 L-valine + 24 L-isoleucine + 33 L-lysine + 14 L-proline + 9 L-histidine + 13 L-phenylalanine + 12 L-tyrosine  (cytoplasm)

8913. r_KLMA_40070_SP_degradation
   27 ATP + 27 H2O + KLMA 40070 sp → 27 H+ + 27 ADP + 27 phosphate + L-glycine + 2 L-serine + L-glutamate + L-aspartate + 2 L-arginine + L-threonine + L-methionine + L-leucine + 2 L-valine + 3 L-isoleucine + 3 L-lysine + L-histidine + 2 L-phenylalanine  (cytoplasm)

8914. r_KLMA_40083_subunit_degradation
   611 ATP + 611 H2O + KLMA 40083 subunit → 611 H+ + 611 ADP + 611 phosphate + 30 L-glycine + 42 L-serine + 28 L-glutamate + 16 L-glutamine + 21 L-aspartate + 41 L-alanine + 21 L-asparagine + 21 L-arginine + 21 L-threonine + 6 L-cysteine + 6 L-tryptophan + 10 L-methionine + 45 L-leucine + 31 L-valine + 27 L-isoleucine + 29 L-lysine + 28 L-proline + 16 L-histidine + 17 L-phenylalanine + 15 L-tyrosine  (cytoplasm)

8915. r_KLMA_40084_SP_degradation
   27 ATP + 27 H2O + KLMA 40084 sp → 27 H+ + 27 ADP + 27 phosphate + L-glycine + L-serine + 2 L-glutamate + 2 L-glutamine + 4 L-alanine + L-asparagine + 2 L-methionine + 3 L-leucine + L-isoleucine + 3 L-proline + L-tyrosine  (cytoplasm)

8916. r_KLMA_40087_SP_degradation
   27 ATP + 27 H2O + KLMA 40087 sp → 27 H+ + 27 ADP + 27 phosphate + L-glycine + L-serine + 3 L-glutamate + 2 L-aspartate + L-alanine + 3 L-threonine + L-methionine + 2 L-leucine + L-valine + L-isoleucine + 2 L-lysine + 2 L-proline + L-tyrosine  (cytoplasm)

8917. r_KLMA_40110_subunit_degradation
   652 ATP + 652 H2O + KLMA 40110 subunit → 652 H+ + 652 ADP + 652 phosphate + 24 L-glycine + 37 L-serine + 31 L-glutamate + 25 L-glutamine + 27 L-aspartate + 48 L-alanine + 24 L-asparagine + 18 L-arginine + 28 L-threonine + 5 L-cysteine + 3 L-tryptophan + 12 L-methionine + 48 L-leucine + 37 L-valine + 23 L-isoleucine + 38 L-lysine + 25 L-proline + 11 L-histidine + 23 L-phenylalanine + 16 L-tyrosine  (cytoplasm)

8918. r_KLMA_40126_SP_degradation
   27 ATP + 27 H2O + KLMA 40126 sp → 27 H+ + 27 ADP + 27 phosphate + L-alanine + L-arginine + L-threonine + 2 L-cysteine + 2 L-tryptophan + L-methionine + 7 L-leucine + L-valine + 4 L-isoleucine + L-phenylalanine  (cytoplasm)

8919. r_KLMA_40139_subunit_degradation
   704 ATP + 704 H2O + KLMA 40139 subunit → 704 H+ + 704 ADP + 704 phosphate + 34 L-glycine + 44 L-serine + 42 L-glutamate + 27 L-glutamine + 22 L-aspartate + 39 L-alanine + 20 L-asparagine + 22 L-arginine + 25 L-threonine + 8 L-cysteine + 3 L-tryptophan + 10 L-methionine + 56 L-leucine + 35 L-valine + 34 L-isoleucine + 37 L-lysine + 33 L-proline + 11 L-histidine + 19 L-phenylalanine + 22 L-tyrosine  (cytoplasm)

8920. r_KLMA_40176_SP_degradation
   27 ATP + 27 H2O + KLMA 40176 sp → 27 H+ + 27 ADP + 27 phosphate + L-glycine + 2 L-serine + 2 L-glutamate + L-glutamine + 4 L-alanine + L-asparagine + 2 L-arginine + 2 L-threonine + L-cysteine + L-tryptophan + L-methionine + L-leucine + L-isoleucine + L-phenylalanine  (cytoplasm)

8921. r_KLMA_40178_subunit_degradation
   500 ATP + 500 H2O + KLMA 40178 subunit → 500 H+ + 500 ADP + 500 phosphate + 23 L-glycine + 26 L-serine + 27 L-glutamate + 18 L-glutamine + 19 L-aspartate + 25 L-alanine + 10 L-asparagine + 18 L-arginine + 23 L-threonine + 2 L-cysteine + 6 L-tryptophan + 9 L-methionine + 29 L-leucine + 22 L-valine + 26 L-isoleucine + 32 L-lysine + 28 L-proline + 7 L-histidine + 19 L-phenylalanine + 17 L-tyrosine  (cytoplasm)

8922. r_KLMA_40179_SP_degradation
   27 ATP + 27 H2O + KLMA 40179 sp → 27 H+ + 27 ADP + 27 phosphate + L-glycine + 2 L-glutamate + 2 L-glutamine + 2 L-aspartate + 2 L-alanine + L-asparagine + L-cysteine + L-methionine + 4 L-leucine + L-valine + L-isoleucine + L-lysine + L-proline + L-tyrosine  (cytoplasm)

8923. r_KLMA_40217_SP_degradation
   27 ATP + 27 H2O + KLMA 40217 sp → 27 H+ + 27 ADP + 27 phosphate + L-glycine + 4 L-serine + 2 L-glutamate + L-aspartate + 2 L-alanine + 2 L-asparagine + L-arginine + L-methionine + 2 L-histidine + 5 L-tyrosine  (cytoplasm)

8924. r_KLMA_40238_subunit_degradation
   661 ATP + 661 H2O + KLMA 40238 subunit → 661 H+ + 661 ADP + 661 phosphate + 35 L-glycine + 58 L-serine + 29 L-glutamate + 15 L-glutamine + 34 L-aspartate + 24 L-alanine + 19 L-asparagine + 27 L-arginine + 26 L-threonine + 8 L-cysteine + 8 L-tryptophan + 15 L-methionine + 46 L-leucine + 22 L-valine + 23 L-isoleucine + 37 L-lysine + 31 L-proline + 13 L-histidine + 21 L-phenylalanine + 19 L-tyrosine  (cytoplasm)

8925. r_KLMA_40257_SP_degradation
   27 ATP + 27 H2O + KLMA 40257 sp → 27 H+ + 27 ADP + 27 phosphate + 2 L-glycine + 4 L-serine + 2 L-glutamate + 2 L-glutamine + L-alanine + 2 L-arginine + 2 L-methionine + 3 L-leucine + L-isoleucine + L-proline + L-phenylalanine  (cytoplasm)

8926. r_KLMA_40259_subunit_degradation
   757 ATP + 757 H2O + KLMA 40259 subunit → 757 H+ + 757 ADP + 757 phosphate + 66 L-glycine + 48 L-serine + 31 L-glutamate + 15 L-glutamine + 30 L-aspartate + 47 L-alanine + 23 L-asparagine + 20 L-arginine + 34 L-threonine + 10 L-cysteine + 3 L-tryptophan + 25 L-methionine + 40 L-leucine + 35 L-valine + 39 L-isoleucine + 40 L-lysine + 30 L-proline + 10 L-histidine + 18 L-phenylalanine + 20 L-tyrosine  (cytoplasm)

8927. r_KLMA_40267_SP_degradation
   27 ATP + 27 H2O + KLMA 40267 sp → 27 H+ + 27 ADP + 27 phosphate + 2 L-glycine + L-serine + L-alanine + 4 L-arginine + 2 L-threonine + L-cysteine + L-methionine + 3 L-leucine + 2 L-valine + L-isoleucine + L-proline + 2 L-tyrosine  (cytoplasm)

8928. r_KLMA_40309_SP_degradation
   27 ATP + 27 H2O + KLMA 40309 sp → 27 H+ + 27 ADP + 27 phosphate + 4 L-serine + L-glutamate + L-alanine + 3 L-methionine + 3 L-leucine + 3 L-valine + 2 L-isoleucine + 3 L-phenylalanine + L-tyrosine  (cytoplasm)

8929. r_KLMA_40337_SP_degradation
   27 ATP + 27 H2O + KLMA 40337 sp → 27 H+ + 27 ADP + 27 phosphate + 2 L-serine + 3 L-glutamate + 2 L-glutamine + L-aspartate + L-alanine + L-asparagine + L-tryptophan + L-methionine + L-leucine + L-valine + L-isoleucine + 2 L-lysine + L-proline + L-histidine + L-phenylalanine + L-tyrosine  (cytoplasm)

8930. r_KLMA_40343_SP_degradation
   27 ATP + 27 H2O + KLMA 40343 sp → 27 H+ + 27 ADP + 27 phosphate + L-glycine + L-serine + 2 L-alanine + L-asparagine + 2 L-threonine + 2 L-cysteine + L-methionine + 3 L-leucine + 4 L-valine + 2 L-isoleucine + 2 L-phenylalanine  (cytoplasm)

8931. r_KLMA_40344_subunit_degradation
   620 ATP + 620 H2O + KLMA 40344 subunit → 620 H+ + 620 ADP + 620 phosphate + 22 L-glycine + 26 L-serine + 26 L-glutamate + 16 L-glutamine + 42 L-aspartate + 22 L-alanine + 31 L-asparagine + 19 L-arginine + 27 L-threonine + 11 L-cysteine + 8 L-tryptophan + 11 L-methionine + 47 L-leucine + 32 L-valine + 30 L-isoleucine + 46 L-lysine + 18 L-proline + 9 L-histidine + 20 L-phenylalanine + 15 L-tyrosine  (cytoplasm)

8932. r_KLMA_40359_SP_degradation
   27 ATP + 27 H2O + KLMA 40359 sp → 27 H+ + 27 ADP + 27 phosphate + L-serine + L-glutamate + 3 L-alanine + L-asparagine + 2 L-cysteine + L-tryptophan + L-methionine + 2 L-leucine + L-valine + 2 L-isoleucine + L-lysine + L-proline + 2 L-phenylalanine + 2 L-tyrosine  (cytoplasm)

8933. r_KLMA_40361_SP_degradation
   27 ATP + 27 H2O + KLMA 40361 sp → 27 H+ + 27 ADP + 27 phosphate + 3 L-serine + 2 L-glutamate + L-glutamine + L-alanine + L-asparagine + L-arginine + L-methionine + L-leucine + 2 L-isoleucine + L-lysine + 6 L-phenylalanine + L-tyrosine  (cytoplasm)

8934. r_KLMA_40391_SP_degradation
   27 ATP + 27 H2O + KLMA 40391 sp → 27 H+ + 27 ADP + 27 phosphate + L-glycine + L-serine + 2 L-glutamine + 2 L-aspartate + 3 L-alanine + L-arginine + L-methionine + 2 L-leucine + 3 L-valine + 2 L-isoleucine + L-lysine + L-proline + L-tyrosine  (cytoplasm)

8935. r_KLMA_40404_subunit_degradation
   668 ATP + 668 H2O + KLMA 40404 subunit → 668 H+ + 668 ADP + 668 phosphate + 44 L-glycine + 26 L-serine + 32 L-glutamate + 20 L-glutamine + 28 L-aspartate + 48 L-alanine + 23 L-asparagine + 18 L-arginine + 33 L-threonine + 9 L-cysteine + 6 L-tryptophan + 8 L-methionine + 33 L-leucine + 44 L-valine + 37 L-isoleucine + 36 L-lysine + 21 L-proline + 9 L-histidine + 23 L-phenylalanine + 17 L-tyrosine  (cytoplasm)

8936. r_KLMA_40436_SP_degradation
   27 ATP + 27 H2O + KLMA 40436 sp → 27 H+ + 27 ADP + 27 phosphate + L-glycine + 3 L-serine + 2 L-glutamate + 2 L-glutamine + L-arginine + L-methionine + 2 L-leucine + 4 L-lysine + 3 L-proline + L-histidine + L-tyrosine  (cytoplasm)

8937. r_KLMA_40445_SP_degradation
   27 ATP + 27 H2O + KLMA 40445 sp → 27 H+ + 27 ADP + 27 phosphate + L-glutamine + 3 L-alanine + L-arginine + 2 L-methionine + L-leucine + 2 L-valine + 3 L-lysine + 2 L-proline + L-histidine + 4 L-phenylalanine + L-tyrosine  (cytoplasm)

8938. r_KLMA_40459_SP_degradation
   27 ATP + 27 H2O + KLMA 40459 sp → 27 H+ + 27 ADP + 27 phosphate + 2 L-serine + L-glutamate + 2 L-glutamine + 2 L-aspartate + 2 L-asparagine + L-arginine + L-cysteine + L-methionine + L-valine + L-isoleucine + L-lysine + L-histidine + 3 L-phenylalanine + 2 L-tyrosine  (cytoplasm)

8939. r_KLMA_40467_SP_degradation
   27 ATP + 27 H2O + KLMA 40467 sp → 27 H+ + 27 ADP + 27 phosphate + 2 L-glycine + L-serine + L-aspartate + L-asparagine + L-arginine + L-cysteine + 2 L-methionine + 4 L-leucine + 3 L-valine + L-isoleucine + L-proline + 2 L-phenylalanine + L-tyrosine  (cytoplasm)

8940. r_KLMA_40468_SP_degradation
   27 ATP + 27 H2O + KLMA 40468 sp → 27 H+ + 27 ADP + 27 phosphate + 2 L-serine + 2 L-glutamine + 3 L-alanine + L-asparagine + 3 L-arginine + 3 L-threonine + L-methionine + L-leucine + 2 L-valine + L-lysine + 2 L-phenylalanine  (cytoplasm)

8941. r_KLMA_40470_subunit_degradation
   557 ATP + 557 H2O + KLMA 40470 subunit → 557 H+ + 557 ADP + 557 phosphate + 31 L-glycine + 26 L-serine + 23 L-glutamate + 14 L-glutamine + 33 L-aspartate + 28 L-alanine + 16 L-asparagine + 19 L-arginine + 31 L-threonine + 2 L-cysteine + 5 L-tryptophan + 10 L-methionine + 35 L-leucine + 31 L-valine + 30 L-isoleucine + 40 L-lysine + 15 L-proline + 7 L-histidine + 16 L-phenylalanine + 18 L-tyrosine  (cytoplasm)

8942. r_KLMA_40471_SP_degradation
   27 ATP + 27 H2O + KLMA 40471 sp → 27 H+ + 27 ADP + 27 phosphate + 2 L-serine + 2 L-glutamate + L-alanine + 2 L-asparagine + L-arginine + L-methionine + 2 L-leucine + 2 L-valine + 3 L-isoleucine + L-lysine + 2 L-proline + L-histidine + L-tyrosine  (cytoplasm)

8943. r_KLMA_40486_SP_degradation
   27 ATP + 27 H2O + KLMA 40486 sp → 27 H+ + 27 ADP + 27 phosphate + 3 L-glycine + L-glutamate + 2 L-alanine + 2 L-asparagine + L-arginine + L-threonine + L-methionine + L-leucine + 2 L-valine + 5 L-lysine + 2 L-proline  (cytoplasm)

8944. r_KLMA_40488_subunit_degradation
   512 ATP + 512 H2O + KLMA 40488 subunit → 512 H+ + 512 ADP + 512 phosphate + 15 L-glycine + 38 L-serine + 22 L-glutamate + 19 L-glutamine + 27 L-aspartate + 17 L-alanine + 26 L-asparagine + 16 L-arginine + 17 L-threonine + 5 L-cysteine + 3 L-tryptophan + 9 L-methionine + 42 L-leucine + 24 L-valine + 33 L-isoleucine + 30 L-lysine + 11 L-proline + 9 L-histidine + 17 L-phenylalanine + 15 L-tyrosine  (cytoplasm)

8945. r_KLMA_40491_SP_degradation
   27 ATP + 27 H2O + KLMA 40491 sp → 27 H+ + 27 ADP + 27 phosphate + 3 L-glycine + 3 L-serine + 3 L-alanine + L-asparagine + L-threonine + L-methionine + L-leucine + 5 L-valine + L-isoleucine + L-lysine + L-phenylalanine  (cytoplasm)

8946. r_KLMA_40509_SP_degradation
   27 ATP + 27 H2O + KLMA 40509 sp → 27 H+ + 27 ADP + 27 phosphate + L-glycine + L-glutamine + 2 L-alanine + 3 L-threonine + L-cysteine + L-tryptophan + L-methionine + L-leucine + 3 L-valine + 3 L-isoleucine + L-lysine + L-proline + 2 L-tyrosine  (cytoplasm)

8947. r_KLMA_40511_SP_degradation
   27 ATP + 27 H2O + KLMA 40511 sp → 27 H+ + 27 ADP + 27 phosphate + 2 L-glycine + 2 L-alanine + L-arginine + L-threonine + L-tryptophan + L-methionine + L-leucine + 2 L-valine + 2 L-lysine + 4 L-proline + 3 L-phenylalanine + L-tyrosine  (cytoplasm)

8948. r_KLMA_40528_SP_degradation
   27 ATP + 27 H2O + KLMA 40528 sp → 27 H+ + 27 ADP + 27 phosphate + 4 L-serine + L-alanine + L-asparagine + L-methionine + 2 L-leucine + L-valine + 2 L-isoleucine + L-proline + 7 L-phenylalanine + L-tyrosine  (cytoplasm)

8949. r_KLMA_40569_SP_degradation
   27 ATP + 27 H2O + KLMA 40569 sp → 27 H+ + 27 ADP + 27 phosphate + L-glycine + 3 L-serine + L-glutamate + L-glutamine + 3 L-alanine + L-asparagine + 3 L-arginine + L-threonine + L-methionine + L-lysine + 3 L-proline + L-phenylalanine + L-tyrosine  (cytoplasm)

8950. r_KLMA_40583_SP_degradation
   27 ATP + 27 H2O + KLMA 40583 sp → 27 H+ + 27 ADP + 27 phosphate + 5 L-serine + L-alanine + 2 L-arginine + L-methionine + 2 L-leucine + 3 L-valine + L-isoleucine + 3 L-lysine + L-proline + L-phenylalanine + L-tyrosine  (cytoplasm)

8951. r_KLMA_40588_subunit_degradation
   750 ATP + 750 H2O + KLMA 40588 subunit → 750 H+ + 750 ADP + 750 phosphate + 18 L-glycine + 58 L-serine + 44 L-glutamate + 13 L-glutamine + 30 L-aspartate + 17 L-alanine + 40 L-asparagine + 31 L-arginine + 36 L-threonine + 13 L-cysteine + 2 L-tryptophan + 14 L-methionine + 39 L-leucine + 35 L-valine + 41 L-isoleucine + 55 L-lysine + 35 L-proline + 8 L-histidine + 29 L-phenylalanine + 20 L-tyrosine  (cytoplasm)

8952. r_KLMA_40592_SP_degradation
   24 ATP + 24 H2O + KLMA 40592 sp → 24 H+ + 24 ADP + 24 phosphate + 2 L-serine + L-alanine + L-asparagine + L-arginine + L-cysteine + L-tryptophan + L-methionine + 6 L-leucine + 2 L-valine + L-isoleucine + L-lysine + L-phenylalanine  (cytoplasm)

8953. r_KLMA_40624_subunit_degradation
   501 ATP + 501 H2O + KLMA 40624 subunit → 501 H+ + 501 ADP + 501 phosphate + 36 L-glycine + 24 L-serine + 26 L-glutamate + 8 L-glutamine + 17 L-aspartate + 34 L-alanine + 23 L-asparagine + 12 L-arginine + 24 L-threonine + 12 L-cysteine + 4 L-tryptophan + 17 L-methionine + 27 L-leucine + 29 L-valine + 28 L-isoleucine + 29 L-lysine + 11 L-proline + 9 L-histidine + 8 L-phenylalanine + 9 L-tyrosine  (cytoplasm)

8954. r_KLMA_40627_SP_degradation
   27 ATP + 27 H2O + KLMA 40627 sp → 27 H+ + 27 ADP + 27 phosphate + L-glycine + 3 L-serine + 3 L-glutamate + L-glutamine + 2 L-aspartate + 2 L-alanine + L-asparagine + 3 L-arginine + L-methionine + L-leucine + L-proline + 2 L-tyrosine  (cytoplasm)

8955. r_KLMA_50001_SP_degradation
   27 ATP + 27 H2O + KLMA 50001 sp → 27 H+ + 27 ADP + 27 phosphate + L-glycine + 5 L-serine + 5 L-glutamate + L-glutamine + 2 L-alanine + 2 L-asparagine + L-methionine + L-leucine + L-valine + L-lysine + L-phenylalanine  (cytoplasm)

8956. r_KLMA_50012_subunit_degradation
   677 ATP + 677 H2O + KLMA 50012 subunit → 677 H+ + 677 ADP + 677 phosphate + 44 L-glycine + 34 L-serine + 36 L-glutamate + 16 L-glutamine + 24 L-aspartate + 53 L-alanine + 25 L-asparagine + 19 L-arginine + 36 L-threonine + 4 L-cysteine + 5 L-tryptophan + 6 L-methionine + 37 L-leucine + 44 L-valine + 36 L-isoleucine + 35 L-lysine + 19 L-proline + 8 L-histidine + 21 L-phenylalanine + 20 L-tyrosine  (cytoplasm)

8957. r_KLMA_50020_SP_degradation
   27 ATP + 27 H2O + KLMA 50020 sp → 27 H+ + 27 ADP + 27 phosphate + L-glycine + 2 L-serine + L-glutamine + L-aspartate + 2 L-asparagine + L-arginine + L-threonine + L-cysteine + L-methionine + 2 L-leucine + 2 L-valine + 2 L-isoleucine + L-lysine + 2 L-proline + L-phenylalanine  (cytoplasm)

8958. r_KLMA_50032_SP_degradation
   27 ATP + 27 H2O + KLMA 50032 sp → 27 H+ + 27 ADP + 27 phosphate + L-glycine + L-serine + L-glutamate + L-aspartate + L-asparagine + L-arginine + 2 L-threonine + L-methionine + 5 L-leucine + L-isoleucine + 3 L-lysine + L-phenylalanine + 2 L-tyrosine  (cytoplasm)

8959. r_KLMA_50050_subunit_degradation
   646 ATP + 646 H2O + KLMA 50050 subunit → 646 H+ + 646 ADP + 646 phosphate + 39 L-glycine + 40 L-serine + 29 L-glutamate + 19 L-glutamine + 24 L-aspartate + 46 L-alanine + 19 L-asparagine + 25 L-arginine + 24 L-threonine + 4 L-cysteine + 2 L-tryptophan + 14 L-methionine + 45 L-leucine + 32 L-valine + 28 L-isoleucine + 34 L-lysine + 22 L-proline + 12 L-histidine + 18 L-phenylalanine + 22 L-tyrosine  (cytoplasm)

8960. r_KLMA_50065_SP_degradation
   27 ATP + 27 H2O + KLMA 50065 sp → 27 H+ + 27 ADP + 27 phosphate + L-glycine + L-serine + 2 L-glutamate + L-asparagine + 2 L-arginine + L-threonine + 2 L-tryptophan + L-methionine + 3 L-leucine + L-isoleucine + L-lysine + 4 L-phenylalanine + L-tyrosine  (cytoplasm)

8961. r_KLMA_50071_SP_degradation
   27 ATP + 27 H2O + KLMA 50071 sp → 27 H+ + 27 ADP + 27 phosphate + L-serine + L-glutamine + 4 L-alanine + L-threonine + L-cysteine + L-methionine + 5 L-leucine + 2 L-isoleucine + L-lysine + 2 L-phenylalanine + 2 L-tyrosine  (cytoplasm)

8962. r_KLMA_50095_subunit_degradation
   516 ATP + 516 H2O + KLMA 50095 subunit → 516 H+ + 516 ADP + 516 phosphate + 23 L-glycine + 34 L-serine + 31 L-glutamate + 10 L-glutamine + 25 L-aspartate + 10 L-alanine + 33 L-asparagine + 21 L-arginine + 17 L-threonine + 5 L-cysteine + 4 L-tryptophan + 5 L-methionine + 38 L-leucine + 25 L-valine + 25 L-isoleucine + 27 L-lysine + 16 L-proline + 9 L-histidine + 23 L-phenylalanine + 17 L-tyrosine  (cytoplasm)

8963. r_KLMA_50104_subunit_degradation
   1242 ATP + 1242 H2O + KLMA 50104 subunit → 1242 H+ + 1242 ADP + 1242 phosphate + 80 L-glycine + 59 L-serine + 80 L-glutamate + 25 L-glutamine + 74 L-aspartate + 58 L-alanine + 43 L-asparagine + 38 L-arginine + 48 L-threonine + 6 L-cysteine + 8 L-tryptophan + 13 L-methionine + 71 L-leucine + 76 L-valine + 54 L-isoleucine + 86 L-lysine + 32 L-proline + 20 L-histidine + 46 L-phenylalanine + 40 L-tyrosine  (cytoplasm)